Pyrimidine metabolism in an organism or community that the file does not name
Subsystem of JX_bin_16_pep (JianfengLiu1/Biohydrogen_GEMs_iMeta), a genome-scale metabolic model of an organism or community that the file does not name. It holds 3 reactions and 3 genes.
The model file names no subsystems; reactions are grouped by the subsystem or pathway that their identifiers have in BiGG, VMH, KEGG or MetaCyc, so a group may be only a fragment of its pathway.

1. DCMP deaminase, EC 3.5.4.12
   DCMP + H2O + H+ -> DUMP + Ammonium  (cytosol)
   Genes: JX_bin_16_GM001511

2. Thymidylate synthase (FAD dependent), EC 2.1.1.148
   DUMP + H+ + 5,10-Methylenetetrahydrofolate + Nicotinamide adenine dinucleotide phosphate - reduced -> DTMP + Nicotinamide adenine dinucleotide phosphate + 5,6,7,8-Tetrahydrofolate  (cytosol)
   Genes: JX_bin_16_GM001115

3. Pyrimidine-nucleoside phosphorylase (cytosine), EC 2.4.2.2
   Cytosine + Alpha-D-Ribose 1-phosphate <-> Cytidine + Phosphate  (cytosol)
   Genes: JX_bin_16_GM000104